Triacylglycerol synthesis in Homo sapiens
Subsystem of model_modified (SysBioChalmers/EnzymeConstrained_humanModels), a genome-scale metabolic model of Homo sapiens. It holds 10 reactions and 24 genes.

1. Dihydroxyacetone Phosphate Acyltransferase, EC 2.3.1.42
   DHAP + R Total Coenzyme A → acylglycerone-phosphate + CoA  (cytosol)
   Genes: GNPAT
   Evidence: PMID 9459311

2. Glycerol-3-Phosphate Acyltransferase, EC 2.3.1.15
   sn-glycerol-3-phosphate + R Total Coenzyme A → CoA + 2 H+ + Lysophosphatidic Acid  (cytosol)
   Genes: GPAM or MBOAT2

3. 1-Acylglycerol-3-Phosphate O-Acyltransferase 1, EC 2.3.1.51
   2 H+ + R Total 2 Coenzyme A + Lysophosphatidic Acid → CoA + phosphatidate-LD-TAG pool  (cytosol)
   Genes: AGPAT4 or MBOAT2 or AGPAT5 or GPAT4 or AGPAT3 or AGPAT2 or AGPAT1

4. Phospholipase, EC 2.3.1.21
   H2O + PG-CL pool → H+ + 1 Acyl Phosphoglycerol + R Total 2 Position  (extracellular)
   Genes: PLA2G3
   Evidence: PMID 10713052

5. Lipase, EC 3.1.1.3
   H2O + TAG-VLDL pool → H+ + 1,2-diacylglycerol-LD-TAG pool + R Total 3 Position  (extracellular)
   Genes: LIPG or LIPC or LPL or PNLIP or LIPF or PNLIPRP1 or PNLIPRP2
   Evidence: PMID 10318835, 1379598, 1783385, 2753032, 3304425

6. Diacylglycerol Acyltransferase, EC 1.14.19.1
   1,2-diacylglycerol-LD-TAG pool + R Total 3 Coenzyme A → CoA + TAG-VLDL pool  (cytosol)
   Genes: DGAT2 or DGAT1
   Evidence: PMID 11481335

7. Lipase, EC 3.1.1.3
   H2O + TAG-VLDL pool → 1,2-diacylglycerol-LD-TAG pool + H+ + R Total 3 Position  (cytosol)
   Genes: PNPLA3 or LIPC or CEL or LPL
   Evidence: PMID 1969408

8. Lipase, EC 3.1.1.3
   1,2-diacylglycerol-LD-TAG pool + H2O → 1-acylglycerol-3P-LD-TG1 pool + H+ + R Total  (cytosol)
   Genes: CEL or LPL
   Evidence: PMID 1969408

9. Lipase, EC 3.1.1.23
   1-acylglycerol-3P-LD-TG1 pool + H2O → glycerol + H+ + R Total 2 Position  (cytosol)
   Genes: MGLL
   Evidence: PMID 9495531

10. Monoacylglycerol Acyltransferase, EC 3.2.1.113
   1-acylglycerol-3P-LD-TG1 pool + R Total Coenzyme A → 1,2-diacylglycerol-LD-TAG pool + CoA  (cytosol)
   Genes: MOGAT1 or MOGAT2

Genes: AGPAT4, MBOAT2, AGPAT5, GPAT4, AGPAT3, AGPAT2, AGPAT1, DGAT2, DGAT1, GNPAT, GPAM, PNPLA3, LIPC, CEL, LPL, MGLL, PLA2G3, LIPG, PNLIP, LIPF, PNLIPRP1, PNLIPRP2, MOGAT1, MOGAT2